Drug metabolism - other enzymes in Streptococcus agalactiae
Subsystem of 1311.983 (emmamglass/PATHGENN), a genome-scale metabolic model of Streptococcus agalactiae. It holds 10 reactions and 12 genes.
The model file names no subsystems; reactions are grouped by the subsystem or pathway that their identifiers have in BiGG, VMH, KEGG or MetaCyc, so a group may be only a fragment of its pathway.
Identifiers like spy:SPy_1869 are KEGG genes, often of other species, which seem to stand in for this genome's matching genes.

1. 5-fluorouridine:phosphate alpha-D-ribosyltransferase (rxn11757_c), EC 2.4.2.3
   Ribose 1-phosphate + 5-FU → 5-Fluorouridine + Phosphate  (cytosol)
   Genes: spy:SPy_1869 or glo:Glov_2578

2. ATP:5-fluorouridine 5'-phosphotransferase (rxn11760_c), EC 2.7.1.48
   ATP + 5-Fluorouridine ⇌ 5-Fluorouridine monophosphate + ADP + H+  (cytosol)
   Genes: sag:SAG0826

3. SN38 glucuronide glucuronosohydrolase (rxn15727_c), EC 3.2.1.31
   SN-38G + H2O ⇌ SN-38 + beta-D-Glucuronic acid  (cytosol)
   Genes: sagm:BSA_7880

4. 5'-deoxy-5-fluorocytidine aminohydrolase (rxn11749_c), EC 3.5.4.5
   5'-Deoxy-5-fluorocytidine + H2O + H+ ⇌ Doxifluridine + NH3  (cytosol)
   Genes: sag:SAG0953 or sagp:V193_04415

5. ATP:5-fluorodeoxyuridine 5'-phosphotransferase (rxn11761_c), EC 2.7.1.21
   Floxuridine + ATP ⇌ 5-Fluorodeoxyuridine monophosphate + ADP + H+  (cytosol)
   Genes: sagm:BSA_11480

6. 6-Methylthiopurine 5'-Monophosphate Ribonucleotide:Diphosphate Phospho-D-Ribosyltransferase (rxn11766_c), EC 2.4.2.8
   6-Methylmercaptopurine + PRPP ⇌ 6-Methylthioinosine-5'-monophosphate + PPi + H+  (cytosol)
   Genes: sag:SAG0015

7. 6-Thioinosine 5'-Monophosphate:Diphosphate Phospho-D-Ribosyltransferase (rxn11765_c), EC 2.4.2.8
   Mercaptopurine + PRPP ⇌ 6-Thioinosine 5'-monophosphate + PPi + H+  (cytosol)
   Genes: sag:SAG0015

8. 6-thioinosine 5'-monophosphate:NAD+ oxidoreductase (rxn11768_c), EC 1.1.1.205
   6-Thioinosine 5'-monophosphate + H2O + NAD ⇌ 6-Thioxanthine 5'-monophosphate + NADH + H+  (cytosol)
   Genes: mvu:Metvu_1243 or acf:AciM339_0729 or sag:SAG2159

9. 6-Thioxanthine 5'-Monophosphate:L-Glutamine Amido-Ligase (Amp-Forming) (rxn11772_c), EC 6.3.5.2
   H2O + ATP + L-Glutamine + 6-Thioxanthine 5'-monophosphate ⇌ 6-Thioguanosine monophosphate + PPi + AMP + L-Glutamate + 3 H+  (cytosol)
   Genes: sag:SAG0967

10. 6-Thioguanosine Monophosphate:Diphosphate Phospho-D-Ribosyltransferase (rxn11773_c), EC 2.4.2.8
   Thioguanine + PRPP ⇌ 6-Thioguanosine monophosphate + PPi + H+  (cytosol)
   Genes: sag:SAG0015

Genes: spy:SPy_1869, glo:Glov_2578, mvu:Metvu_1243, acf:AciM339_0729, sag:SAG2159, sagm:BSA_7880, sag:SAG0953, sagp:V193_04415, sagm:BSA_11480, sag:SAG0015, sag:SAG0826, sag:SAG0967